De Novo Triacylglycerol Biosynthesis TG(i-24:0/8:0/a-15:0) (SMP0042812, PW043716)

Organism: Homo sapiens
Category: Metabolic

Description:
A triglyceride (TG, triacylglycerol, TAG, or triacylglyceride) is an ester derived from glycerol and three fatty acids. Triglycerides are the main constituents of body fat in humans and other animals, as well as vegetable fat. They are also present in the blood to enable the bidirectional transference of adipose fat and blood glucose from the liver, and are a major component of human skin oils. (Wikipedia) De novo biosynthesis of triglycerides is also known as the phosphatidic acid pathway, and it is mainly associated with the liver and adipose tissue. All membrane-localized enzymes are coloured dark green in the image. First, dihydroxyacetone phosphate (or glycerone phosphate) from glycolysis is used by the cytosolic enzyme glycerol-3-phosphate dehydrogenase [NAD(+)] to synthesize sn-glycerol 3-phosphate. Second, the mitochondrial outer membrane enzyme glycerol-3-phosphate acyltransferase esterifies an acyl-group to the sn-1 position of sn-glycerol 3-phosphate to form 1-acyl-sn-glycerol 3-phosphate (lysophosphatidic acid or LPA). The next three steps are localized to the endoplasmic reticulum membrane. The enzyme 1-acyl-sn-glycerol-3-phosphate acyltransferase converts LPA into phosphatidic acid (1,2-diacyl-sn-glycerol 3-phosphate) by esterifying an acyl-group to the sn-2 position of the glycerol backbone. Next, magnesium-dependent phosphatidate phosphatase catalyzes the conversion of phosphatidic acid into diacylglycerol. Last, the enzyme diacylglycerol O-acyltransferase synthesizes triacylglycerol from diacylglycerol and a fatty acyl-CoA.

Proteins:
Glycerol-3-phosphate acyltransferase 1, mitochondrial (GPAM, Q9HCL2); Glycerol-3-phosphate dehydrogenase [NAD(+)], cytoplasmic (GPD1, P21695); 1-acyl-sn-glycerol-3-phosphate acyltransferase alpha (AGPAT1, Q99943); Diacylglycerol O-acyltransferase 1 (DGAT1, O75907); Phosphatidate phosphatase LPIN1 (LPIN1, Q14693)

Metabolites:
Anteisopentadecanoyl-CoA; Coenzyme A; DG(i-24:0/8:0/0:0); Dihydroxyacetone phosphate; Glycerol 3-phosphate; Hydrogen Ion; Isotetracosanoyl-CoA; LPA(i-24:0/0:0); NAD; NADH; Octanoyl-CoA; PA(i-24:0/8:0); Phosphate; TG(i-24:0/8:0/a-15:0); Water

Reactions:
1. NADH + Dihydroxyacetone phosphate + Hydrogen Ion => NAD + Glycerol 3-phosphate; enzyme: Glycerol-3-phosphate dehydrogenase [NAD(+)], cytoplasmic (GPD1)
2. Isotetracosanoyl-CoA + Glycerol 3-phosphate => Coenzyme A + LPA(i-24:0/0:0); enzyme: Glycerol-3-phosphate acyltransferase 1, mitochondrial (GPAM)
3. LPA(i-24:0/0:0) + Octanoyl-CoA => Coenzyme A + PA(i-24:0/8:0); enzyme: 1-acyl-sn-glycerol-3-phosphate acyltransferase alpha (AGPAT1)
4. Water + PA(i-24:0/8:0) => DG(i-24:0/8:0/0:0) + Phosphate; enzyme: Phosphatidate phosphatase LPIN1 (LPIN1)
5. Anteisopentadecanoyl-CoA + DG(i-24:0/8:0/0:0) => Coenzyme A + TG(i-24:0/8:0/a-15:0); enzyme: Diacylglycerol O-acyltransferase 1 (DGAT1)

Linked pathways:
Glycolysis via Dihydroxyacetone phosphate

References:
PMID 18238778, PMID 21873652, PMID 16214399, PMID 8944226, PMID 24549054, PMID 7772607, PMID 14702039, PMID 17974005